AGORA2 Staphylococcus aureus HIF003 B2N C: Unassigned
Organism: Staphylococcus aureus HIF003 B2N C
5 reactions and 4 genes.

1. Propanoate:CoA ligase (AMP-forming) irreversible
   ATP + H+ + Propionate → Propinol adenylate + Diphosphate  (cytosol)
   Genes: SW1_RS09620

2. Propinol Adenylate:Coa Ligase (AMP-Forming) Ec:6.2.1.17 Ec:6.2.1.1
   Propinol adenylate + CoA ⇌ AMP + H+ + Propanoyl-CoA  (cytosol)
   Genes: SW1_RS09620

3. ATP:(R)-Glycerate 3-Phosphotransferase Ec:2.7.1.31
   ATP + D-glycerate → 3-Phospho-D-glycerate + ADP + H+  (cytosol)
   Genes: SW1_RS13165 or SW1_RS05245

4. Isocitrate:NADP+ Oxidoreductase (Decarboxylating) Ec:1.1.1.42
   Isocitrate + NADP+ ⇌ oxalatosuccinate(3-) + H+ + NADPH  (cytosol)
   Genes: SW1_RS09425

5. Oxalosuccinate:NADP+ Oxidoreductase (Decarboxylating) Ec:1.1.1.42
   oxalatosuccinate(3-) + H+ → 2-Oxoglutarate + CO2  (cytosol)
   Genes: SW1_RS09425

Genes: SW1_RS09425, SW1_RS09620, SW1_RS13165, SW1_RS05245